iML1515_standlized (Lactobacillus_reuteri_MM41A_GEM): Methylglyoxal Metabolism
Organism: Escherichia coli str. K-12 substr. MG1655
9 reactions and 10 genes.
The model file names no subsystems; reactions are grouped by the subsystem or pathway that their identifiers have in BiGG, VMH, KEGG or MetaCyc, so a group may be only a fragment of its pathway.

reaction | equation | compartment | EC | gene rule | PMID
Methylglyoxal synthase | Dihydroxyacetone phosphate -> Methylglyoxal + Phosphate | cytosol | 4.2.3.3 | mgsA | -
Lactoylglutathione lyase | Reduced glutathione + Methylglyoxal -> (R)-S-Lactoylglutathione | cytosol | 4.4.1.5 | gloA | -
Hydroxyacylglutathione hydrolase | H2O + (R)-S-Lactoylglutathione -> Reduced glutathione + H+ + D-Lactate | cytosol | 3.1.2.6 | gloB | -
Glyoxalase III | H2O + Methylglyoxal -> H+ + D-Lactate | cytosol | 4.2.1.130 | hchA | -
Aldose reductase (methylglyoxal) | H+ + Methylglyoxal + Nicotinamide adenine dinucleotide phosphate - reduced -> Acetol cytosol + Nicotinamide adenine dinucleotide phosphate | cytosol | 1.1.1.- | yeaE or dkgA or dkgB or gpr | -
L-Lactaldehyde:NADP+ 1-oxidoreductase | H+ + Methylglyoxal + Nicotinamide adenine dinucleotide phosphate - reduced -> L-Lactaldehyde + Nicotinamide adenine dinucleotide phosphate | cytosol | 1.1.1.283, 1.2.1.49 | - | -
D-Lactaldehyde:NAD+ 1-oxidoreductase | H+ + Methylglyoxal + Nicotinamide adenine dinucleotide - reduced -> D-Lactaldehyde + Nicotinamide adenine dinucleotide | cytosol | 1.1.1.78, 1.1.1.79 | gldA | -
Aldose reductase (methylglyoxal) (nadh) | H+ + Methylglyoxal + Nicotinamide adenine dinucleotide - reduced -> Acetol cytosol + Nicotinamide adenine dinucleotide | cytosol | - | ydjG | -
Aminoacetone:oxygen oxidoreductase(deaminating)(flavin-containing) | Aminoacetone + H2O + O2 -> Hydrogen peroxide + Methylglyoxal + Ammonium | cytosol | 1.4.3.21, 1.4.3.4, 1.4.3.6 | - | -

Genes: mgsA, gloA, hchA, gloB, yeaE, dkgA, dkgB, gpr, gldA, ydjG